S1_minglc_871_04-11-2021 (andreas-wagner-uzh/community-assembly-2022): Transport (part 3 of 3)
Organism: an organism or community that the file does not name
775 reactions.
The model file names no subsystems; reactions are grouped by the subsystem or pathway that their identifiers have in BiGG, VMH, KEGG or MetaCyc, so a group may be only a fragment of its pathway.

reaction | equation | compartment | EC | gene rule | PMID
ijo1366_T_ECOLI_2057_UDPGtex | udpg [extracellular space] ⇌ udpg [periplasm] | several | - | - | -
ijo1366_T_ECOLI_1832_GTHRDtex | gthrd [extracellular space] ⇌ gthrd [periplasm] | several | - | - | -
ijo1366_T_ECOLI_1571_GTHRDabcpp | H2O [cytosol] + ATP [cytosol] + gthrd [periplasm] → ADP [cytosol] + Phosphate [cytosol] + GSH [cytosol] + H+ [cytosol] | several | - | - | -
ijo1366_T_ECOLI_1570_GTHRDabc2pp | H2O [cytosol] + ATP [cytosol] + GSH [cytosol] → ADP [cytosol] + Phosphate [cytosol] + gthrd [periplasm] + H+ [cytosol] | several | - | - | -
ijo1366_T_ECOLI_1941_MALTTRtexi | malttr [extracellular space] → malttr [periplasm] | several | - | - | -
ijo1366_T_ECOLI_1585_MALTTRabcpp | H2O [cytosol] + ATP [cytosol] + malttr [periplasm] → ADP [cytosol] + Phosphate [cytosol] + H+ [cytosol] + malttr [cytosol] | several | - | - | -
T_ECOLI_282_DM_AACALD | aacald [cytosol] → aacald [extracellular space] | several | - | - | -
ijo1366_T_ECOLI_1490_ALLtex | all-D [extracellular space] ⇌ all-D [periplasm] | several | - | - | -
ijo1366_T_ECOLI_1491_ALLabcpp | H2O [cytosol] + ATP [cytosol] + all-D [periplasm] → ADP [cytosol] + Phosphate [cytosol] + H+ [cytosol] + all-D [cytosol] | several | - | - | -
T_ECOLI_1783_GALCTNLtex | galctn-L [extracellular space] ⇌ galctn-L [periplasm] | several | - | - | -
T_ECOLI_1784_GALCTNLt2pp | H+ [periplasm] + galctn-L [periplasm] → H+ [cytosol] + galctn-L [cytosol] | several | - | - | -
ijo1366_T_ECOLI_1465_ACSERtpp | O-Acetyl-L-serine [cytosol] → acser [periplasm] | several | - | - | -
ijo1366_T_ECOLI_2045_TREtex | tre [extracellular space] ⇌ tre [periplasm] | several | - | - | -
ijo1366_T_ECOLI_2003_TREptspp | Phosphoenolpyruvate [cytosol] + tre [periplasm] → Pyruvate [cytosol] + tre6p [cytosol] | several | - | - | -
ijo1366_T_ECOLI_1816_GLYBtex | glyb [extracellular space] ⇌ glyb [periplasm] | several | - | - | -
ijo1366_T_ECOLI_1568_GLYBabcpp | H2O [cytosol] + ATP [cytosol] + glyb [periplasm] → ADP [cytosol] + Phosphate [cytosol] + H+ [cytosol] + glyb [cytosol] | several | - | - | -
ijo1366_T_ECOLI_1817_GLYBt2pp | H+ [periplasm] + glyb [periplasm] → H+ [cytosol] + glyb [cytosol] | several | - | - | -
ijo1366_ECOLI_1579_LIPACabcpp_nottransport | H2O [cytosol] + ATP [cytosol] + Cold adapted KDO(2)-lipid (A) [cytosol] → ADP [cytosol] + Phosphate [cytosol] + H+ [cytosol] + lipa_cold [periplasm] | several | - | - | -
ECOLI_1931_CLIPAtex_nottransport | lipa_cold [periplasm] → lipa_cold [extracellular space] | several | - | - | -
ijo1366_CLIPAabctex: Cold lipid A transport via ABC system (periplasm to extracellular) | H2O [cytosol] + ATP [cytosol] + lipa_cold [periplasm] → ADP [cytosol] + Phosphate [cytosol] + H+ [cytosol] + lipa_cold [extracellular space] | several | - | - | -
ijo1366_T_ECOLI_1741_FE3HOXtonex | H+ [periplasm] + fe3hox [extracellular space] → H+ [cytosol] + fe3hox [periplasm] | several | - | - | -
ijo1366_T_ECOLI_1555_FE3HOXabcpp | H2O [cytosol] + ATP [cytosol] + fe3hox [periplasm] → ADP [cytosol] + Phosphate [cytosol] + H+ [cytosol] + fe3hox [cytosol] | several | - | - | -
ijo1366_T_ECOLI_1869_PIt2rpp | Phosphate [periplasm] + H+ [periplasm] ⇌ Phosphate [cytosol] + H+ [cytosol] | several | - | - | -
ijo1366_T_ECOLI_2006_PItex | pi [extracellular space] ⇌ Phosphate [periplasm] | several | - | - | -
ijo1366_T_ECOLI_1939_MALTHXtexi | malthx [extracellular space] → malthx [periplasm] | several | - | - | -
ijo1366_T_ECOLI_1583_MALTHXabcpp | H2O [cytosol] + ATP [cytosol] + malthx [periplasm] → ADP [cytosol] + Phosphate [cytosol] + H+ [cytosol] + Maltohexaose [cytosol] | several | - | - | -
ijo1366_T_ECOLI_1688_CYTDtex | cytd [extracellular space] ⇌ cytd [periplasm] | several | - | - | -
ijo1366_T_ECOLI_1690_CYTDt2rpp | H+ [periplasm] + cytd [periplasm] ⇌ H+ [cytosol] + cytd [cytosol] | several | - | - | -
ijo1366_T_ECOLI_1689_CYTDt2pp | H+ [periplasm] + cytd [periplasm] → H+ [cytosol] + cytd [cytosol] | several | - | - | -
ijo1366_T_ECOLI_1495_ANHGMtex | anhgm [extracellular space] ⇌ anhgm [periplasm] | several | - | - | -
ijo1366_ECOLI_1496_AGMt2pp_nottransport | H+ [periplasm] + anhgm [periplasm] → H+ [cytosol] + N-Acetyl-D-glucosamine(anhydrous)N-Acetylmuramic acid [cytosol] | several | - | - | -
ijo1366_T_ECOLI_2037_TCYNTtex | tcynt [extracellular space] ⇌ tcynt [periplasm] | several | - | - | -
ijo1366_T_ECOLI_2047_TSULtex | tsul [extracellular space] ⇌ tsul [periplasm] | several | - | - | -
ijo1366_T_ECOLI_1637_TSULabcpp | H2O [cytosol] + ATP [cytosol] + tsul [periplasm] → ADP [cytosol] + Phosphate [cytosol] + H+ [cytosol] + tsul [cytosol] | several | - | - | -
ijo1366_T_ECOLI_1814_GLYALDtex | glyald [extracellular space] ⇌ glyald [periplasm] | several | - | - | -
ijo1366_T_ECOLI_1815_GLYALDtpp | glyald [periplasm] ⇌ glyald [cytosol] | several | - | - | -
ijo1366_T_ECOLI_2052_TYRtex | tyr-L [extracellular space] ⇌ tyr-L [periplasm] | several | - | - | -
ijo1366_T_ECOLI_1886_TYRt2rpp | H+ [periplasm] + tyr-L [periplasm] ⇌ H+ [cytosol] + L-Tyrosine [cytosol] | several | - | - | -
ijo1366_T_ECOLI_1834_GUAtex | gua [extracellular space] ⇌ gua [periplasm] | several | - | - | -
ijo1366_T_ECOLI_1836_GUAtpp | gua [periplasm] ⇌ gua [cytosol] | several | - | - | -
ijo1366_T_ECOLI_1835_GUAt2pp | H+ [periplasm] + gua [periplasm] → H+ [cytosol] + gua [cytosol] | several | - | - | -
ijo1366_T_ECOLI_1404_2AGPE120tipp | 2agpe120 [periplasm] → 2-Acyl-sn-glycero-3-phosphoethanolamine (n-C12:0) [cytosol] | several | - | - | -
ijo1366_T_ECOLI_1919_INStex | ins [extracellular space] ⇌ ins [periplasm] | several | - | - | -
ijo1366_T_ECOLI_1847_INSt2rpp | H+ [periplasm] + ins [periplasm] ⇌ H+ [cytosol] + ins [cytosol] | several | - | - | -
ijo1366_T_ECOLI_1846_INSt2pp | H+ [periplasm] + ins [periplasm] → H+ [cytosol] + ins [cytosol] | several | - | - | -
ijo1366_T_ECOLI_1482_DALAtex | ala-D [extracellular space] ⇌ ala-D [periplasm] | several | - | - | -
ijo1366_T_ECOLI_1483_DALAt2pp | H+ [periplasm] + ala-D [periplasm] → H+ [cytosol] + D-Alanine [cytosol] | several | - | - | -
ijo1366_T_ECOLI_1882_THYMt3pp | H+ [periplasm] + thym [cytosol] → H+ [cytosol] + thym [periplasm] | several | - | - | -
ijo1366_T_ECOLI_1492_ALLTNtex | alltn [extracellular space] ⇌ alltn [periplasm] | several | - | - | -
ijo1366_T_ECOLI_1493_ALLTNt2rpp | H+ [periplasm] + alltn [periplasm] ⇌ H+ [cytosol] + alltn [cytosol] | several | - | - | -
ijo1366_T_ECOLI_1616_PG180abcpp | H2O [cytosol] + ATP [cytosol] + Phosphatidylglycerol (dioctadecanoyl, n-C18:0) [cytosol] → ADP [cytosol] + Phosphate [cytosol] + H+ [cytosol] + pg180 [periplasm] | several | - | - | -
ijo1366_T_ECOLI_1771_G3PItex | g3pi [extracellular space] ⇌ g3pi [periplasm] | several | - | - | -
ijo1366_T_ECOLI_1562_G3PIabcpp | H2O [cytosol] + ATP [cytosol] + g3pi [periplasm] → ADP [cytosol] + Phosphate [cytosol] + H+ [cytosol] + g3pi [cytosol] | several | - | - | -
ijo1366_T_ECOLI_2038_THMtex | thm [extracellular space] ⇌ thm [periplasm] | several | - | - | -
ijo1366_T_ECOLI_1635_THMabcpp | H2O [cytosol] + ATP [cytosol] + thm [periplasm] → ADP [cytosol] + Phosphate [cytosol] + H+ [cytosol] + thm [cytosol] | several | - | - | -
ijo1366_T_ECOLI_1462_ACNAMtex | acnam [extracellular space] ⇌ acnam [periplasm] | several | - | - | -
ijo1366_T_ECOLI_1463_ACNAMt2pp | H+ [periplasm] + acnam [periplasm] → H+ [cytosol] + acnam [cytosol] | several | - | - | -
ijo1366_T_ECOLI_1980_NMNtex | nmn [extracellular space] ⇌ nmn [periplasm] | several | - | - | -
ijo1366_T_ECOLI_1899_NMNt7pp | H2O [cytosol] + nmn [periplasm] → H+ [cytosol] + ribose-5-phosphate [cytosol] + Nicotinamide [cytosol] | several | - | - | -
ijo1366_T_ECOLI_1981_NMNPtpp | nmn [periplasm] → Nicotinamide ribonucleotide [cytosol] | several | - | - | -
ijo1366_T_ECOLI_1611_PG120abcpp | H2O [cytosol] + ATP [cytosol] + Phosphatidylglycerol (didodecanoyl, n-C12:0) [cytosol] → ADP [cytosol] + Phosphate [cytosol] + H+ [cytosol] + pg120 [periplasm] | several | - | - | -
ijo1366_T_ECOLI_2059_UDPGLCURtex | udpglcur [extracellular space] ⇌ udpglcur [periplasm] | several | - | - | -
T_ECOLI_270_DM_5DRIB | 5'-deoxyribose [cytosol] → 5'-deoxyribose [extracellular space] | several | - | - | -
ijo1366_T_ECOLI_2072_XYLtex | xyl-D [extracellular space] ⇌ xyl-D [periplasm] | several | - | - | -
ijo1366_T_ECOLI_1640_XYLabcpp | H2O [cytosol] + ATP [cytosol] + xyl-D [periplasm] → ADP [cytosol] + Phosphate [cytosol] + H+ [cytosol] + xyl-D [cytosol] | several | - | - | -
ijo1366_T_ECOLI_1894_XYLt2pp | H+ [periplasm] + xyl-D [periplasm] → H+ [cytosol] + xyl-D [cytosol] | several | - | - | -
ijo1366_T_ECOLI_1411_2AGPG120tipp | 2agpg120 [periplasm] → 2-Acyl-sn-glycero-3-phosphoglycerol (n-C12:0) [cytosol] | several | - | - | -
ijo1366_T_ECOLI_2004_PHEtex | phe-L [extracellular space] ⇌ phe-L [periplasm] | several | - | - | -
ijo1366_T_ECOLI_1868_PHEt2rpp | phe-L [periplasm] + H+ [periplasm] ⇌ L-Phenylalanine [cytosol] + H+ [cytosol] | several | - | - | -
ijo1366_ECOLI_2055_UDCPPtppi_nottransport | udcpp [periplasm] → Undecaprenylphosphate [cytosol] | several | - | - | -
ijo1366_T_ECOLI_1825_GLYCLTtex | glyclt [extracellular space] ⇌ glyclt [periplasm] | several | - | - | -
ijo1366_T_ECOLI_1943_MANtex | man [extracellular space] ⇌ man [periplasm] | several | - | - | -
ijo1366_T_ECOLI_1944_MANptspp | Phosphoenolpyruvate [cytosol] + man [periplasm] → Pyruvate [cytosol] + man6p [cytosol] | several | - | - | -
ijo1366_T_ECOLI_1698_DDCAtexi | ddca [extracellular space] → ddca [periplasm] | several | - | - | -
ijo1366_ECOLI_1530_FACOAL120t2pp_nottransport | ATP [cytosol] + CoA [cytosol] + H+ [periplasm] + ddca [periplasm] → PPi [cytosol] + AMP [cytosol] + H+ [cytosol] + ddcacoa [cytosol] | several | - | - | -
ijo1366_T_ECOLI_1467_ADEtex | ade [extracellular space] ⇌ ade [periplasm] | several | - | - | -
ijo1366_T_ECOLI_1468_ADEt2rpp | H+ [periplasm] + ade [periplasm] ⇌ H+ [cytosol] + Adenine [cytosol] | several | - | - | -
ijo1366_T_ECOLI_1733_FE2tex | fe2 [extracellular space] ⇌ Fe2+ [periplasm] | several | - | - | -
ijo1366_T_ECOLI_1551_FE2abcpp | H2O [cytosol] + ATP [cytosol] + Fe2+ [periplasm] → ADP [cytosol] + Phosphate [cytosol] + Fe2+ [cytosol] + H+ [cytosol] | several | - | - | -
ijo1366_T_ECOLI_1732_FE2t3pp | Fe2+ [cytosol] + H+ [periplasm] → Fe2+ [periplasm] + H+ [cytosol] | several | - | - | -
ijo1366_T_ECOLI_1735_FE2t2pp | Fe2+ [periplasm] + H+ [periplasm] → Fe2+ [cytosol] + H+ [cytosol] | several | - | - | -
ijo1366_T_ECOLI_1734_FE2tpp | Fe2+ [periplasm] → Fe2+ [cytosol] | several | - | - | -
ijo1366_T_ECOLI_1829_GSNtex | gsn [extracellular space] ⇌ gsn [periplasm] | several | - | - | -
ijo1366_T_ECOLI_1830_GSNt2pp | H+ [periplasm] + gsn [periplasm] → H+ [cytosol] + gsn [cytosol] | several | - | - | -
ijo1366_T_ECOLI_2068_XANtex | xan [extracellular space] ⇌ xan [periplasm] | several | - | - | -
ijo1366_T_ECOLI_1892_XANt2pp | H+ [periplasm] + xan [periplasm] → H+ [cytosol] + xan [cytosol] | several | - | - | -
ijo1366_T_ECOLI_2069_XANtpp | xan [periplasm] ⇌ xan [cytosol] | several | - | - | -
ijo1366_T_ECOLI_2054_UACGAMtex | uacgam [extracellular space] ⇌ uacgam [periplasm] | several | - | - | -
ijo1366_T_ECOLI_1699_DGMPtex | dgmp [extracellular space] ⇌ dGMP [periplasm] | several | - | - | -
ijo1366_T_ECOLI_1767_G1Ptex | g1p [extracellular space] ⇌ g1p [periplasm] | several | - | - | -
ijo1366_T_ECOLI_1623_PGP180abcpp | H2O [cytosol] + ATP [cytosol] + Phosphatidylglycerophosphate (dioctadecanoyl, n-C18:0) [cytosol] → ADP [cytosol] + Phosphate [cytosol] + H+ [cytosol] + pgp180 [periplasm] | several | - | - | -
ijo1366_T_ECOLI_1643_BUTtex | but [extracellular space] ⇌ but [periplasm] | several | - | - | -
ijo1366_T_ECOLI_1644_BUTt2rpp | H+ [periplasm] + but [periplasm] ⇌ H+ [cytosol] + but [cytosol] | several | - | - | -
ijo1366_T_ECOLI_1600_PA160abcpp | H2O [cytosol] + ATP [cytosol] + 1,2-dihexadecanoyl-sn-glycerol 3-phosphate [cytosol] → ADP [cytosol] + Phosphate [cytosol] + H+ [cytosol] + pa160 [periplasm] | several | - | - | -
ijo1366_T_ECOLI_1945_MAN6Ptex | man6p [extracellular space] ⇌ man6p [periplasm] | several | - | - | -
ijo1366_T_ECOLI_1946_MAN6Pt6_2pp | 2 Phosphate [cytosol] + man6p [periplasm] → 2 Phosphate [periplasm] + man6p [cytosol] | several | - | - | -
ijo1366_T_ECOLI_2013_PROtex | pro-L [extracellular space] ⇌ pro-L [periplasm] | several | - | - | -
ijo1366_T_ECOLI_1627_PROabcpp | H2O [cytosol] + ATP [cytosol] + pro-L [periplasm] → ADP [cytosol] + Phosphate [cytosol] + H+ [cytosol] + L-Proline [cytosol] | several | - | - | -
ijo1366_T_ECOLI_2008_PPAtex | ppa [extracellular space] ⇌ ppa [periplasm] | several | - | - | -
ijo1366_T_ECOLI_2036_TAURtex | taur [extracellular space] ⇌ taur [periplasm] | several | - | - | -
ijo1366_T_ECOLI_1634_TAURabcpp | H2O [cytosol] + ATP [cytosol] + taur [periplasm] → ADP [cytosol] + Phosphate [cytosol] + H+ [cytosol] + taur [cytosol] | several | - | - | -
ijo1366_T_ECOLI_1930_LEUtex | leu-L [extracellular space] ⇌ leu-L [periplasm] | several | - | - | -
ijo1366_T_ECOLI_1578_LEUabcpp | H2O [cytosol] + ATP [cytosol] + leu-L [periplasm] → ADP [cytosol] + Phosphate [cytosol] + H+ [cytosol] + L-Leucine [cytosol] | several | - | - | -
ijo1366_T_ECOLI_1854_LEUt2rpp | H+ [periplasm] + leu-L [periplasm] ⇌ H+ [cytosol] + L-Leucine [cytosol] | several | - | - | -
ijo1366_T_ECOLI_1982_NOtex | no [extracellular space] ⇌ no [periplasm] | several | - | - | -
ijo1366_T_ECOLI_1983_NOtpp | no [periplasm] ⇌ no [cytosol] | several | - | - | -
ijo1366_T_ECOLI_1409_2AGPE180tipp | 2agpe180 [periplasm] → 2-Acyl-sn-glycero-3-phosphoethanolamine (n-C18:0) [cytosol] | several | - | - | -
ijo1366_T_ECOLI_1669_CPGNtonex | H+ [periplasm] + cpgn [extracellular space] → H+ [cytosol] + cpgn [periplasm] | several | - | - | -
ijo1366_T_ECOLI_1541_CPGNabcpp | H2O [cytosol] + ATP [cytosol] + cpgn [periplasm] → ADP [cytosol] + Phosphate [cytosol] + H+ [cytosol] + cpgn [cytosol] | several | - | - | -
ijo1366_T_ECOLI_1715_DTMPtex | dtmp [extracellular space] ⇌ dtmp [periplasm] | several | - | - | -
ECOLI_1720_ENLIPAtex_nottransport | enlipa [periplasm] → enlipa [extracellular space] | several | - | - | -
ijo1366_T_ECOLI_1484_ALAtex | ala-L [extracellular space] ⇌ L-Alanine [periplasm] | several | - | - | -
ijo1366_T_ECOLI_1486_ALAt2pp | L-Alanine [periplasm] + H+ [periplasm] → L-Alanine [cytosol] + H+ [cytosol] | several | - | - | -
ijo1366_T_ECOLI_1485_ALAabcpp | H2O [cytosol] + ATP [cytosol] + L-Alanine [periplasm] → ADP [cytosol] + Phosphate [cytosol] + L-Alanine [cytosol] + H+ [cytosol] | several | - | - | -
ijo1366_T_ECOLI_1958_MNtex | mn2 [extracellular space] ⇌ mn2 [periplasm] | several | - | - | -
ijo1366_T_ECOLI_1959_MN2tpp | mn2 [periplasm] → Manganese [cytosol] | several | - | - | -
ijo1366_T_ECOLI_1861_MN2t3pp | Manganese [cytosol] + H+ [periplasm] → mn2 [periplasm] + H+ [cytosol] | several | - | - | -
ijo1366_T_ECOLI_1862_MNt2pp | mn2 [periplasm] + H+ [periplasm] → Manganese [cytosol] + H+ [cytosol] | several | - | - | -
ijo1366_T_ECOLI_1748_FEOXAMtonex | H+ [periplasm] + feoxam [extracellular space] → H+ [cytosol] + feoxam [periplasm] | several | - | - | -
ijo1366_T_ECOLI_1558_FEOXAMabcpp | H2O [cytosol] + ATP [cytosol] + feoxam [periplasm] → ADP [cytosol] + Phosphate [cytosol] + H+ [cytosol] + Generic ferrioxamine-Fe-III [cytosol] | several | - | - | -
ijo1366_T_ECOLI_1808_GLUtex | glu-L [extracellular space] ⇌ glu-L [periplasm] | several | - | - | -
ijo1366_T_ECOLI_1567_GLUabcpp | H2O [cytosol] + ATP [cytosol] + glu-L [periplasm] → ADP [cytosol] + Phosphate [cytosol] + L-Glutamate [cytosol] + H+ [cytosol] | several | - | - | -
ijo1366_T_ECOLI_1408_2AGPE161tipp | 2agpe161 [periplasm] → 2-Acyl-sn-glycero-3-phosphoethanolamine (n-C16:1) [cytosol] | several | - | - | -
ijo1366_T_ECOLI_1848_Kt3pp | H+ [periplasm] + K+ [cytosol] → H+ [cytosol] + k [periplasm] | several | - | - | -
ijo1366_T_ECOLI_1614_PG160abcpp | H2O [cytosol] + ATP [cytosol] + Phosphatidylglycerol (dihexadecanoyl, n-C16:0) [cytosol] → ADP [cytosol] + Phosphate [cytosol] + H+ [cytosol] + pg160 [periplasm] | several | - | - | -
ijo1366_T_ECOLI_1999_PACALDtex | pacald [extracellular space] ⇌ pacald [periplasm] | several | - | - | -
ijo1366_T_ECOLI_1867_PACALDt2rpp | H+ [periplasm] + pacald [periplasm] ⇌ H+ [cytosol] + pacald [cytosol] | several | - | - | -
ijo1366_T_ECOLI_1478_AKGtex | akg [extracellular space] ⇌ akg [periplasm] | several | - | - | -
ijo1366_T_ECOLI_1479_AKGt2rpp | akg [periplasm] + H+ [periplasm] ⇌ 2-Oxoglutarate [cytosol] + H+ [cytosol] | several | - | - | -
ijo1366_T_ECOLI_1605_PE140abcpp | H2O [cytosol] + ATP [cytosol] + Phosphatidylethanolamine (ditetradecanoyl, n-C14:0) [cytosol] → ADP [cytosol] + Phosphate [cytosol] + H+ [cytosol] + pe140 [periplasm] | several | - | - | -
ijo1366_T_ECOLI_1446_ACtex | ac [extracellular space] ⇌ ac [periplasm] | several | - | - | -
ijo1366_T_ECOLI_2021_RMNtex | rmn [extracellular space] ⇌ rmn [periplasm] | several | - | - | -
ijo1366_T_ECOLI_1875_RMNtpp | H+ [periplasm] + rmn [periplasm] → H+ [cytosol] + rmn [cytosol] | several | - | - | -
ijo1366_T_ECOLI_1736_FE3tex | fe3 [extracellular space] ⇌ fe3 [periplasm] | several | - | - | -
ijo1366_T_ECOLI_1552_FE3abcpp | H2O [cytosol] + ATP [cytosol] + fe3 [periplasm] → ADP [cytosol] + Phosphate [cytosol] + H+ [cytosol] + fe3 [cytosol] | several | - | - | -
ijo1366_T_ECOLI_1488_ALAALAtex | alaala [extracellular space] ⇌ alaala [periplasm] | several | - | - | -
ijo1366_T_ECOLI_1489_ALAALAabcpp | H2O [cytosol] + ATP [cytosol] + alaala [periplasm] → ADP [cytosol] + Phosphate [cytosol] + H+ [cytosol] + alaala [cytosol] | several | - | - | -
ijo1366_T_ECOLI_1960_MNLtex | mnl [extracellular space] ⇌ mnl [periplasm] | several | - | - | -
ijo1366_T_ECOLI_1961_MNLptspp | Phosphoenolpyruvate [cytosol] + mnl [periplasm] → Pyruvate [cytosol] + mnl1p [cytosol] | several | - | - | -
ijo1366_T_ECOLI_1661_CO2tex | co2 [extracellular space] ⇌ co2 [periplasm] | several | - | - | -
ijo1366_T_ECOLI_1399_23CUMPtex | 23cump [extracellular space] ⇌ 23cump [periplasm] | several | - | - | -
ijo1366_ECOLI_1498_AGM4Pt2pp_nottransport | H+ [periplasm] + anhgm4p [periplasm] → H+ [cytosol] + anhgm4p [cytosol] | several | - | - | -
ijo1366_T_ECOLI_1694_DCAtex | dca [extracellular space] ⇌ dca [periplasm] | several | - | - | -
ijo1366_ECOLI_1529_FACOAL100t2pp_nottransport | ATP [cytosol] + CoA [cytosol] + H+ [periplasm] + dca [periplasm] → PPi [cytosol] + AMP [cytosol] + H+ [cytosol] + Decanoyl-CoA [cytosol] | several | - | - | -
ijo1366_T_ECOLI_1454_ACGAL1Ptex | acgal1p [extracellular space] ⇌ acgal1p [periplasm] | several | - | - | -
ijo1366_T_ECOLI_1768_G3PCtex | g3pc [extracellular space] ⇌ g3pc [periplasm] | several | - | - | -
ijo1366_T_ECOLI_1559_G3PCabcpp | H2O [cytosol] + ATP [cytosol] + g3pc [periplasm] → ADP [cytosol] + Phosphate [cytosol] + H+ [cytosol] + g3pc [cytosol] | several | - | - | -
ijo1366_T_ECOLI_1500_ARBtex | arab-L [extracellular space] ⇌ arab-L [periplasm] | several | - | - | -
ijo1366_T_ECOLI_1502_ARBt2rpp | H+ [periplasm] + arab-L [periplasm] ⇌ H+ [cytosol] + arab-L [cytosol] | several | - | - | -
ijo1366_T_ECOLI_1499_ARBt3ipp | H+ [periplasm] + arab-L [cytosol] → H+ [cytosol] + arab-L [periplasm] | several | - | - | -
ijo1366_T_ECOLI_1501_ARBabcpp | H2O [cytosol] + ATP [cytosol] + arab-L [periplasm] → ADP [cytosol] + Phosphate [cytosol] + H+ [cytosol] + arab-L [cytosol] | several | - | - | -
T_ECOLI_1503_ARBTNtonex | H+ [periplasm] + arbtn [extracellular space] → H+ [cytosol] + arbtn [periplasm] | several | - | - | -
T_ECOLI_1504_ARBTNabcpp | H2O [cytosol] + ATP [cytosol] + arbtn [periplasm] → ADP [cytosol] + Phosphate [cytosol] + H+ [cytosol] + arbtn [cytosol] | several | - | - | -
ijo1366_T_ECOLI_1449_ACACtex | acac [extracellular space] ⇌ acac [periplasm] | several | - | - | -
ijo1366_T_ECOLI_1450_ACACt2pp | H+ [periplasm] + acac [periplasm] ⇌ H+ [cytosol] + acac [cytosol] | several | - | - | -
ijo1366_T_ECOLI_1601_PA161abcpp | H2O [cytosol] + ATP [cytosol] + 1,2-dihexadec-9-enoyl-sn-glycerol 3-phosphate [cytosol] → ADP [cytosol] + Phosphate [cytosol] + H+ [cytosol] + pa161 [periplasm] | several | - | - | -
ijo1366_T_ECOLI_1518_ASPtex | asp-L [extracellular space] ⇌ asp-L [periplasm] | several | - | - | -
ijo1366_T_ECOLI_1520_ASPt2_3pp | asp-L [periplasm] + 3 H+ [periplasm] → L-Aspartate [cytosol] + 3 H+ [cytosol] | several | - | - | -
ijo1366_ASPt2pp_copy2 | asp-L [periplasm] + H+ [periplasm] ⇌ L-Aspartate [cytosol] + H+ [cytosol] | several | - | - | -
ijo1366_T_ECOLI_1522_ASPt2pp | asp-L [periplasm] + H+ [periplasm] → L-Aspartate [cytosol] + H+ [cytosol] | several | - | - | -
ijo1366_T_ECOLI_1519_ASPt2_2pp | asp-L [periplasm] + 2 H+ [periplasm] → L-Aspartate [cytosol] + 2 H+ [cytosol] | several | - | - | -
ijo1366_T_ECOLI_1521_ASPabcpp | H2O [cytosol] + ATP [cytosol] + asp-L [periplasm] → ADP [cytosol] + Phosphate [cytosol] + L-Aspartate [cytosol] + H+ [cytosol] | several | - | - | -
T_ECOLI_1953_METSOX1tex | metsox-S-L [extracellular space] ⇌ metsox-S-L [periplasm] | several | - | - | -
T_ECOLI_1590_METSOX1abcpp | H2O [cytosol] + ATP [cytosol] + metsox-S-L [periplasm] → ADP [cytosol] + Phosphate [cytosol] + H+ [cytosol] + metsox-S-L [cytosol] | several | - | - | -
ijo1366_T_ECOLI_1620_PGP141abcpp | H2O [cytosol] + ATP [cytosol] + Phosphatidylglycerophosphate (ditetradec-7-enoyl, n-C14:1) [cytosol] → ADP [cytosol] + Phosphate [cytosol] + H+ [cytosol] + pgp141 [periplasm] | several | - | - | -
ijo1366_T_ECOLI_1923_D_LACtex | D-Lactate [extracellular space] ⇌ lac-D [periplasm] | several | - | - | -
ijo1366_T_ECOLI_1850_D_LACt2pp | H+ [periplasm] + lac-D [periplasm] ⇌ H+ [cytosol] + lac-D [cytosol] | several | - | - | -
ijo1366_T_ECOLI_1431_34dhpactex | 34dhpac [extracellular space] ⇌ 34dhpac [periplasm] | several | - | - | -
ijo1366_T_ECOLI_1679_CUtex | cu [extracellular space] ⇌ cu [periplasm] | several | - | - | -
ijo1366_T_ECOLI_1386_12DGR180tipp | 12dgr180 [periplasm] → 1,2-Diacyl-sn-glycerol (dioctadecanoyl, n-C18:0) [cytosol] | several | - | - | -
ijo1366_T_ECOLI_1405_2AGPE140tipp | 2agpe140 [periplasm] → 2-Acyl-sn-glycero-3-phosphoethanolamine (n-C14:0) [cytosol] | several | - | - | -
ijo1366_T_ECOLI_1645_BUTSO3tex | butso3 [extracellular space] ⇌ butso3 [periplasm] | several | - | - | -
ijo1366_T_ECOLI_1523_BUTSO3abcpp | H2O [cytosol] + ATP [cytosol] + butso3 [periplasm] → ADP [cytosol] + Phosphate [cytosol] + H+ [cytosol] + Butanesulfonate [cytosol] | several | - | - | -
ijo1366_T_ECOLI_1716_DUMPtex | dump [extracellular space] ⇌ dump [periplasm] | several | - | - | -
ijo1366_T_ECOLI_1993_OCDCAtexi | ocdca [extracellular space] → ocdca [periplasm] | several | - | - | -
ijo1366_ECOLI_1534_FACOAL180t2pp_nottransport | ATP [cytosol] + CoA [cytosol] + H+ [periplasm] + ocdca [periplasm] → PPi [cytosol] + AMP [cytosol] + H+ [cytosol] + stcoa [cytosol] | several | - | - | -
ijo1366_T_ECOLI_2042_THMDtex | thymd [extracellular space] ⇌ thymd [periplasm] | several | - | - | -
ijo1366_T_ECOLI_1883_THMDt2pp | H+ [periplasm] + thymd [periplasm] → H+ [cytosol] + thymd [cytosol] | several | - | - | -
ijo1366_T_ECOLI_1884_THMDt2rpp | H+ [periplasm] + thymd [periplasm] ⇌ H+ [cytosol] + thymd [cytosol] | several | - | - | -
ijo1366_3HPPtex: 3-hydroxypropionate transport via diffusion (extracellular to periplasm) | 3-Hydroxypropanoate; C01013 [extracellular space] ⇌ 3-Hydroxypropanoate; C01013 [periplasm] | several | - | - | -
ijo1366_3HPPtpp: 3-hydroxypropionate transport via proton symport (periplasm) | H+ [cytosol] + 3hpp [cytosol] → 3-Hydroxypropanoate; C01013 [periplasm] + H+ [periplasm] | several | - | - | -
ijo1366_5MTRtex: 5-Methylthio-D-ribose transport via proton diffusion (extracellular to periplasm) | 5-Methylthio-D-ribose; C03089 [extracellular space] ⇌ 5-Methylthio-D-ribose; C03089 [periplasm] | several | - | - | -
ijo1366_5MTRtpp: 5-Methylthio-D-ribose transport via proton symport (periplasm) | H+ [cytosol] + 5mtr [cytosol] → 5-Methylthio-D-ribose; C03089 [periplasm] + H+ [periplasm] | several | - | - | -
ijo1366_ACOLIPAabctex: Arabinose modified core oligosaccharide lipid A transport via ABC system (periplasm to extracellular) | H2O [cytosol] + ATP [cytosol] + acolipa [periplasm] → ADP [cytosol] + Phosphate [cytosol] + H+ [cytosol] + acolipa [extracellular space] | several | - | - | -
ijo1366_ARBTNtonex: Aerobactin transport via ton system (extracellular) | H+ [periplasm] + Aerobactin [extracellular space] → H+ [cytosol] + Aerobactin [periplasm] | several | - | - | -
ijo1366_ARBTNabcpp: Aerobactin transport via ABC system (periplasm) | H2O [cytosol] + ATP [cytosol] + Aerobactin [periplasm] → ADP [cytosol] + Phosphate [cytosol] + H+ [cytosol] + Aerobactin [cytosol] | several | - | - | -
ijo1366_ARBTtex: Arbutin transport via diffusion (extracellular to periplasm) | Arbutin; C06186 [extracellular space] → Arbutin; C06186 [periplasm] | several | - | - | -
ijo1366_ARBTptspp: Arbutin transport via PEP:Pyr PTS (periplasm) | Phosphoenolpyruvate [cytosol] + Arbutin; C06186 [periplasm] → Pyruvate [cytosol] + arbt6p [cytosol] | several | - | - | -
ijo1366_BTNtex: Biotin transport via diffusion (extracellular to periplasm) | Biotin; C00120 [extracellular space] ⇌ Biotin; C00120 [periplasm] | several | - | - | -
ijo1366_BTNt2ipp: Biotin transport via proton symport (periplasm) | H+ [periplasm] + Biotin; C00120 [periplasm] → H+ [cytosol] + btn [cytosol] | several | - | - | -
ijo1366_CHTBStex: Chitobiose transport via diffusion (extracellular to periplasm) | N,N'-diacetylchitobiose; C01674 [extracellular space] ⇌ N,N'-diacetylchitobiose; C01674 [periplasm] | several | - | - | -
ijo1366_CHTBSptspp: Chitobiose transport via PEP:Pyr PTS (periplasm) | Phosphoenolpyruvate [cytosol] + N,N'-diacetylchitobiose; C01674 [periplasm] → Pyruvate [cytosol] + Diacetylchitobiose-6-phosphate [cytosol] | several | - | - | -
ijo1366_CLtex: Chloride (Cl-1) transport via diffusion (extracellular to periplasm) | Chloride; C00698 [extracellular space] ⇌ Chloride; C00698 [periplasm] | several | - | - | -
ijo1366_CLt3_2pp: Chloride transport out via proton antiport (2:1) (periplasm) | H+ [cytosol] + 2 Chloride; C00698 [periplasm] → H+ [periplasm] + 2 cl [cytosol] | several | - | - | -
ijo1366_COLIPAPabctex: Core oligosaccharide lipid A diphosphate transport via ABC system (periplasm to extracellular) | H2O [cytosol] + ATP [cytosol] + Core oligosaccharide lipid A diphosphate [periplasm] → ADP [cytosol] + Phosphate [cytosol] + H+ [cytosol] + Core oligosaccharide lipid A diphosphate [extracellular space] | several | - | - | -
ijo1366_ECA4COLIPAabctex: Enterobacterial common antigen (x4) core oligosaccharide lipid A transport via ABC system (periplasm to extracellular) | H2O [cytosol] + ATP [cytosol] + eca4colipa [periplasm] → ADP [cytosol] + Phosphate [cytosol] + H+ [cytosol] + eca4colipa [extracellular space] | several | - | - | -
ijo1366_ENLIPAabctex: Phosphoethanolamine lipid A transport via ABC system (periplasm to extracellular) | H2O [cytosol] + ATP [cytosol] + enlipa [periplasm] → ADP [cytosol] + Phosphate [cytosol] + H+ [cytosol] + enlipa [extracellular space] | several | - | - | -
ijo1366_FE3HOXUtex: Fe(III)hydroxamate unloaded secretion | H+ [periplasm] + fe3hox-un [cytosol] → H+ [cytosol] + fe3hox-un [periplasm] | several | - | - | -
ijo1366_FECRMUtpp: Ferrichrome (minus Fe) secretion (to periplasm) | H+ [periplasm] + fecrm-un [cytosol] → H+ [cytosol] + fecrm-un [periplasm] | several | - | - | -
ijo1366_FEOXAMUtpp: Ferroxamine (minus Fe3) secretion (to periplasm) | H+ [periplasm] + feoxam-un [cytosol] → H+ [cytosol] + feoxam-un [periplasm] | several | - | - | -
ijo1366_GALCTNLtex: L-galactonate transport via diffusion (extracellular to periplasm) | L-Galactonate; C15930 [extracellular space] ⇌ L-Galactonate; C15930 [periplasm] | several | - | - | -
ijo1366_GALCTNLt2pp: L-galactonate transport via proton symport (periplasm) | H+ [periplasm] + L-Galactonate; C15930 [periplasm] → H+ [cytosol] + galctn-L [cytosol] | several | - | - | -
ijo1366_LALADGLUtex: L-alanyl-D-glutamate transport via diffusion (extracellular to periplasm) | L-alanine-D-glutamate [extracellular space] ⇌ L-alanine-D-glutamate [periplasm] | several | - | - | -
ijo1366_LALADGLUtpp: L-alanyl-D-glutamate transport in via proton symport (periplasm) | H+ [periplasm] + L-alanine-D-glutamate [periplasm] → H+ [cytosol] + L-alanine-D-glutamate [cytosol] | several | - | - | -
ijo1366_LALALGLUtex: L-alanyl-L-glutamate transport via diffusion (extracellular to periplasm) | L-alanine-L-glutamate [extracellular space] ⇌ L-alanine-L-glutamate [periplasm] | several | - | - | -
ijo1366_LALALGLUtpp: L-alanyl-L-glutamate transport in via proton symport (periplasm) | H+ [periplasm] + L-alanine-L-glutamate [periplasm] → H+ [cytosol] + L-alanine-L-glutamate [cytosol] | several | - | - | -
ijo1366_LIPOtex: Lipoate transport via diffusion (extracellular to periplasm) | Lipoate; C00725 [extracellular space] ⇌ Lipoate; C00725 [periplasm] | several | - | - | -
ijo1366_LIPOt2pp: Lipoate transport via proton symport (periplasm) | H+ [periplasm] + Lipoate; C00725 [periplasm] → H+ [cytosol] + lipoate [cytosol] | several | - | - | -
ijo1366_MEOHtex: Methanol transport via diffusion (extracellular to periplasm) | Methanol; C00132 [extracellular space] ⇌ Methanol; C00132 [periplasm] | several | - | - | -
ijo1366_MEOHtrpp: Methanol reversible transport via diffusion (periplasm) | Methanol; C00132 [periplasm] ⇌ meoh [cytosol] | several | - | - | -
ijo1366_METSOX1tex: L-methionine S-oxide diffusion (extracellular) | metsox_S__L_e; L-Methionine Sulfoxide [extracellular space] ⇌ metsox_S__L_p; L-Methionine Sulfoxide [periplasm] | several | - | - | -
ijo1366_METSOX1abcpp: L-methionine S-oxide transport via ABC system (periplasm) | H2O [cytosol] + ATP [cytosol] + metsox_S__L_p; L-Methionine Sulfoxide [periplasm] → ADP [cytosol] + Phosphate [cytosol] + H+ [cytosol] + metsox-S-L [cytosol] | several | - | - | -
ijo1366_MPTG: Murein polymerizing transglycosylase | 2 uaagmda [cytosol] → 2 H+ [cytosol] + 2 udcpdp [cytosol] + murein5p5p [periplasm] | several | - | - | -
ijo1366_PYDAMtex: Pyridoxamine transport via diffusion (extracellular) | Pyridoxamine; C00534 [extracellular space] ⇌ Pyridoxamine; C00534 [periplasm] | several | - | - | -
ijo1366_PYDAMtpp: Pyridoxamine import | Pyridoxamine; C00534 [periplasm] → pydam [cytosol] | several | - | - | -
ijo1366_PYDXNtex: Pyridoxine transport via diffusion (extracellular) | Pyridoxine; C00314 [extracellular space] ⇌ Pyridoxine; C00314 [periplasm] | several | - | - | -
ijo1366_PYDXNtpp: Pyridoxine import | Pyridoxine; C00314 [periplasm] → pydxn [cytosol] | several | - | - | -
ijo1366_PYDXtex: Pyridoxal transport via diffusion (extracellular) | Pyridoxal; C00250 [extracellular space] ⇌ Pyridoxal; C00250 [periplasm] | several | - | - | -
ijo1366_PYDXtpp: Pyridoxal import | Pyridoxal; C00250 [periplasm] → pydx [cytosol] | several | - | - | -
ijo1366_QUIN2tex: Quinate transport via diffusion (extracellular to periplasm) | Quinate; C00296 [extracellular space] ⇌ Quinate; C00296 [periplasm] | several | - | - | -
ijo1366_QUIN2tpp: Quinate transport (periplasm) | Quinate; C00296 [periplasm] ⇌ quin [cytosol] | several | - | - | -
ijo1366_TARTRDtex: D-tartrate transport via diffusion (extracellular to periplasm) | D-tartrate; C02107 [extracellular space] ⇌ D-tartrate; C02107 [periplasm] | several | - | - | -
ijo1366_TARTt2_3pp: D-tartrate transport via proton symport (3 H) (periplasm) | 3 H+ [periplasm] + D-tartrate; C02107 [periplasm] → 3 H+ [cytosol] + tartr-D [cytosol] | several | - | - | -
ijo1366_T_ECOLI_1526_CD2abcpp | H2O [cytosol] + ATP [cytosol] + cd2 [cytosol] → ADP [cytosol] + Phosphate [cytosol] + H+ [cytosol] + cd2 [periplasm] | several | - | - | -
ijo1366_T_ECOLI_1653_CD2tpp | cd2 [periplasm] → cd2 [cytosol] | several | - | - | -
ijo1366_T_ECOLI_1651_CD2t3pp | H+ [periplasm] + cd2 [cytosol] → H+ [cytosol] + cd2 [periplasm] | several | - | - | -
ijo1366_T_ECOLI_1672_CRNt8pp | crn [periplasm] + crn-D [cytosol] → crn [cytosol] + crn-D [periplasm] | several | - | - | -
ijo1366_T_ECOLI_1542_CRNDabcpp | H2O [cytosol] + ATP [cytosol] + crn-D [periplasm] → ADP [cytosol] + Phosphate [cytosol] + H+ [cytosol] + crn-D [cytosol] | several | - | - | -
ijo1366_T_ECOLI_1670_CRNDt2rpp | H+ [periplasm] + crn-D [periplasm] ⇌ H+ [cytosol] + crn-D [cytosol] | several | - | - | -
ijo1366_CMtex: Chloramphenicol transport via diffusion (extracellular to periplasm) | Chloramphenicol; C00918 [extracellular space] ⇌ Chloramphenicol; C00918 [periplasm] | several | - | - | -
ijo1366_CMtpp: Chloramphenicol transport via TolC system | H+ [periplasm] + Chloramphenicol; C00918 [periplasm] → H+ [cytosol] + Chloramphenicol; C00918 [extracellular space] | several | - | - | -
ijo1366_DOXRBCNtex: Doxorubicin transport via diffusion (extracellular to periplasm) | Doxorubicin; C01661 [extracellular space] ⇌ Doxorubicin; C01661 [periplasm] | several | - | - | -
ijo1366_DOXRBCNtpp: Doxorubicin transport via TolC system | H+ [periplasm] + Doxorubicin; C01661 [periplasm] → H+ [cytosol] + Doxorubicin; C01661 [extracellular space] | several | - | - | -
ijo1366_FUSAtex: Fusidic acid transport via diffusion (extracellular to periplasm) | Fusidic acid; C06694 [extracellular space] ⇌ Fusidic acid; C06694 [periplasm] | several | - | - | -
ijo1366_FUSAtpp: Fusidic acid transport via TolC system | H+ [periplasm] + Fusidic acid; C06694 [periplasm] → H+ [cytosol] + Fusidic acid; C06694 [extracellular space] | several | - | - | -
ijo1366_MINCYCtex: Minocycline transport via diffusion (extracellular to periplasm) | Minocycline; C07225 [extracellular space] ⇌ Minocycline; C07225 [periplasm] | several | - | - | -
ijo1366_MINCYCtpp: Minocycline transport via TolC system | H+ [periplasm] + Minocycline; C07225 [periplasm] → H+ [cytosol] + Minocycline; C07225 [extracellular space] | several | - | - | -
ijo1366_NOVBCNtex: Novobiocin transport via diffusion (extracellular to periplasm) | Novobiocin; C05080 [extracellular space] ⇌ Novobiocin; C05080 [periplasm] | several | - | - | -
ijo1366_NOVBCNtpp: Novobiocin transport via TolC system | H+ [periplasm] + Novobiocin; C05080 [periplasm] → H+ [cytosol] + Novobiocin; C05080 [extracellular space] | several | - | - | -
ijo1366_RFAMPtex: Rifampin transport via diffusion (extracellular to periplasm) | Rifampin; C06688 [extracellular space] ⇌ Rifampin; C06688 [periplasm] | several | - | - | -
ijo1366_RFAMPtpp: Rifampin transport via TolC system | H+ [periplasm] + Rifampin; C06688 [periplasm] → H+ [cytosol] + Rifampin; C06688 [extracellular space] | several | - | - | -
ijo1366_TTRCYCtex: Tetracycline transport via diffusion (extracellular to periplasm) | Tetracycline; C06570 [extracellular space] ⇌ Tetracycline; C06570 [periplasm] | several | - | - | -
ijo1366_TTRCYCtpp: Tetracycline transport via TolC system | H+ [periplasm] + Tetracycline; C06570 [periplasm] → H+ [cytosol] + Tetracycline; C06570 [extracellular space] | several | - | - | -